AGORA 1.03 Pseudomonas alcaliphila 34: Ubiquinone and other terpenoid-quinone biosynthesis
Organism: Pseudomonas alcaliphila 34
19 reactions and 19 genes.

- 2-Octaprenyl-3-methyl-6-methoxy-1,4-benzoquinone + Nicotinamide adenine dinucleotide phosphate - reduced + O2 -> Water + Nicotinamide adenine dinucleotide phosphate + 2-Octaprenyl-3-methyl-5-hydroxy-6-methoxy-1,4-benzoquinone in the cytosol. oxidoreductase, encoded by g.25866.CDS.711 or g.25866.CDS.3244.
- 2-Demethylmenaquinol 8 + S-Adenosyl-L-methionine -> S-Adenosyl-L-homocysteine + proton + Menaquinol 8 in the cytosol. S-adenosylmethione:2-demthylmenaquinole methyltransferase (menaquinone 8) (EC 2.1.1.163), encoded by 1248438.3.peg.4040.
- 2-Demethylmenaquinone 8 + S-Adenosyl-L-methionine <-> S-Adenosyl-L-homocysteine + proton + Menaquinone 8 in the cytosol. S-adenosylmethione:2-demthylmenaquinone methyltransferase (menaquinone 8), encoded by g.25866.CDS.4627.
- S-Adenosyl-L-methionine + Demethylphylloquinone <-> S-Adenosyl-L-homocysteine + proton + phylloquinone in the cytosol. 2-heptaprenyl-1,4-naphthoquinone methyltransferase (EC 2.1.1.163), encoded by g.25866.CDS.4627.
- chorismate -> 4-hydroxybenzoate + pyruvate in the cytosol. Chorismate pyruvate lyase (EC 4.1.3.40), encoded by 1248438.3.peg.1430.
- 4-hydroxybenzoate + all-trans-Octaprenyl diphosphate -> 3-Octaprenyl-4-hydroxybenzoate + Diphosphate in the cytosol. Hydroxybenzoate octaprenyltransferase (EC 2.5.1.39), encoded by 1248438.3.peg.1429.
- 3-Octaprenyl-4-hydroxybenzoate + proton -> 2-Octaprenylphenol + carbon dioxide in the cytosol. Octaprenyl-hydroxybenzoate decarboxylase (EC 4.1.1.98), encoded by 1248438.3.peg.3848 and 1248438.3.peg.819.
- 2-Octaprenylphenol + proton + Nicotinamide adenine dinucleotide phosphate - reduced + O2 -> 2-Octaprenyl-6-hydroxyphenol + Water + Nicotinamide adenine dinucleotide phosphate in the cytosol. R04987, encoded by g.25866.CDS.4876.
- 2-Octaprenyl-6-hydroxyphenol + S-Adenosyl-L-methionine -> 2-Octaprenyl-6-methoxyphenol + S-Adenosyl-L-homocysteine + proton in the cytosol. 2-octaprenyl-6-hydroxyphenol methylase (EC 2.1.1.222), encoded by 1248438.3.peg.2802 or 1248438.3.peg.4322.
- 2-Octaprenyl-6-methoxyphenol + O2 -> 2-Octaprenyl-6-methoxy-1,4-benzoquinone + Water in the cytosol. 2-octaprenyl-6-methoxyphenol hydroxylase, encoded by g.25866.CDS.3116.
- 2-Octaprenyl-6-methoxyphenol + 0.5 O2 -> 2-Octaprenyl-6-methoxy-1,4-benzoquinol in the cytosol. 2-octaprenyl-6-methoxyphenol hydroxylase, encoded by 1248438.3.peg.3863.
- 2-Octaprenyl-6-methoxy-1,4-benzoquinol + S-Adenosyl-L-methionine -> 2-Octaprenyl-3-methyl-6-methoxy- 1,4-benzoquinol + S-Adenosyl-L-homocysteine + proton in the cytosol. 2-Octaprenyl-6-methoxy-benzoquinol methylase (EC 2.1.1.201), encoded by 1248438.3.peg.4040.
- 2-Octaprenyl-3-methyl-6-methoxy- 1,4-benzoquinol + 0.5 O2 -> 2-Octaprenyl-3-methyl-5-hydroxy-6-methoxy-1,4-benzoquinol in the cytosol. 2-Octaprenyl-3-methyl-6-methoxy-1,4-benzoquinol hydroxylase, encoded by 1248438.3.peg.3864 or 1248438.3.peg.78.
- 2-Octaprenyl-3-methyl-5-hydroxy-6-methoxy-1,4-benzoquinol + S-Adenosyl-L-methionine -> S-Adenosyl-L-homocysteine + proton + Ubiquinol-8 in the cytosol. 3-Dimethylubiquinonol 3-methyltransferase (EC 2.1.1.64), encoded by 1248438.3.peg.2802 or 1248438.3.peg.4322.
- 2-Octaprenyl-3-methyl-6-methoxy- 1,4-benzoquinol + 2 ATP + 3 Water + Nicotinamide adenine dinucleotide -> 2-Octaprenyl-3-methyl-5-hydroxy-6-methoxy-1,4-benzoquinol + 2 ADP + 3 proton + Nicotinamide adenine dinucleotide - reduced + 2 hydrogenphosphate in the cytosol. 2-Octaprenyl-3-methyl-6-methoxy-1,4-benzoquinol hydroxylase (anaerobic), no gene assigned.
- 2-Octaprenyl-6-methoxyphenol + 2 ATP + 3 Water + Nicotinamide adenine dinucleotide -> 2-Octaprenyl-6-methoxy-1,4-benzoquinol + 2 ADP + 3 proton + Nicotinamide adenine dinucleotide - reduced + 2 hydrogenphosphate in the cytosol. 2-octaprenyl-6-methoxyphenol hydroxylase (anaerobic), no gene assigned.
- 2-Octaprenylphenol + 0.5 O2 -> 2-Octaprenyl-6-hydroxyphenol in the cytosol. 2-Octaprenylphenol hydroxylase, encoded by 1248438.3.peg.4038.
- 2-Octaprenylphenol + 2 ATP + 3 Water + Nicotinamide adenine dinucleotide -> 2-Octaprenyl-6-hydroxyphenol + 2 ADP + 3 proton + Nicotinamide adenine dinucleotide - reduced + 2 hydrogenphosphate in the cytosol. 2-Octaprenylphenol hydroxylase (anaerobic), no gene assigned.
- O-Succinylbenzoyl-CoA -> Coenzyme A + 1,4-Dihydroxy-2-naphthoate in the cytosol. naphthoate synthase (EC 4.1.3.36), encoded by g.25866.CDS.2814 or g.25866.CDS.2965 or g.25866.CDS.242.

Genes: g.25866.CDS.711, g.25866.CDS.3244, g.25866.CDS.3116, 1248438.3.peg.4040, g.25866.CDS.4627, 1248438.3.peg.1430, 1248438.3.peg.2802, 1248438.3.peg.4322, 1248438.3.peg.1429, g.25866.CDS.4876, g.25866.CDS.2814, g.25866.CDS.2965, g.25866.CDS.242, 1248438.3.peg.3864, 1248438.3.peg.78, 1248438.3.peg.3863, 1248438.3.peg.3848, 1248438.3.peg.819, 1248438.3.peg.4038